Pantothenate and CoA biosynthesis in Bacillus subtilis subsp. spizizenii (strain ATCC 23059 / NRRL B-14472 / W23)
Subsystem of Path2Models BMID000000141206, a genome-scale metabolic model of Bacillus subtilis subsp. spizizenii (strain ATCC 23059 / NRRL B-14472 / W23). It holds 19 reactions and 20 genes.
The model assigns no subsystems; reactions are grouped by the KEGG pathway of their KEGG reaction, so a group may be only a fragment of its pathway. Arrows are two-way because the pipeline did not curate directions.

- H(+) + 2 pyruvate <=> CO(2) + 2-acetyllactate in the intracellular. pyruvate:pyruvate acetaldehydetransferase (decarboxylating) (EC 2.2.1.6, 4.1.3.18), encoded by BSUW23_13720 or BSUW23_13725 or BSUW23_17700. KEGG R00006, R00226.
- H(+) + 2-acetyllactate + NADPH <=> NADP(+) + 2,3-dihydroxy-3-methylbutanoate in the intracellular. 2,3-Dihydroxy-3-methylbutanoate:NADP+ oxidoreductase (isomerizing) (EC 1.1.1.86), encoded by BSUW23_13715. KEGG R03051, R04439.
- 2,3-dihydroxy-3-methylbutanoate <=> H2O + 3-methyl-2-oxobutanoate in the intracellular. 2,3-Dihydroxy-3-methylbutanoate hydro-lyase (EC 4.2.1.9), encoded by BSUW23_10700. KEGG R01209, R04441.
- 3-methyl-2-oxobutanoate + L-glutamate <=> L-valine zwitterion + 2-oxoglutarate in the intracellular. L-Valine:2-oxoglutarate aminotransferase (EC 2.6.1.42, 2.6.1.6), encoded by BSUW23_01215 or BSUW23_19115 or BSUW23_11905. KEGG R01214.
- (6R)-5,10-methylenetetrahydrofolate + H2O + 3-methyl-2-oxobutanoate <=> (6S)-5,6,7,8-tetrahydrofolate + 2-dehydropantoate in the intracellular. 5,10-Methylenetetrahydrofolate:3-methyl-2-oxobutanoate hydroxymethyltransferase (EC 2.1.2.11), encoded by BSUW23_11000. KEGG R01226.
- H(+) + NADPH + 2-dehydropantoate <=> NADP(+) + (R)-pantoate in the intracellular. (R)-Pantoate:NADP+ 2-oxidoreductase (EC 1.1.1.169), encoded by BSUW23_07425 or BSUW23_07780. KEGG R02472.
- H(+) + diphosphate(3-) + AMP + (R)-pantothenate <=> beta-alanine zwitterion + ATP + (R)-pantoate in the intracellular. (R)-Pantoate:beta-alanine ligase (AMP-forming) (EC 6.3.2.1), encoded by BSUW23_10995. KEGG R02473.
- H(+) + L-aspartate(1-) <=> CO(2) + beta-alanine zwitterion in the intracellular. L-aspartate 1-carboxy-lyase (beta-alanine-forming) (EC 4.1.1.11, 4.1.1.15), encoded by BSUW23_10990. KEGG R00489.
- H2O + (R)-pantothenate <=> beta-alanine zwitterion + (R)-pantoate in the intracellular. Pantothenate amidohydrolase (EC 3.5.1.22), encoded by BSUW23_10995. KEGG R02474.
- H(+) + N-[(R)-4-phosphonatopantothenoyl]-L-cysteinate <=> CO(2) + D-pantetheine 4'-phosphate in the intracellular. N-[(R)-4'-Phosphopantothenoyl]-L-cysteine carboxy-lyase (EC 4.1.1.36), encoded by BSUW23_08080. KEGG R03269.
- H(+) + D-pantetheine 4'-phosphate + ADP <=> pantetheine + ATP in the intracellular. ATP:pantothenate 4'-phosphotransferase (EC 2.7.1.33, 2.7.1.34), encoded by BSUW23_00360 or BSUW23_11720. KEGG R02971.
- H(+) + ATP + D-pantetheine 4'-phosphate <=> diphosphate(3-) + 3'-dephospho-CoA(2-) in the intracellular. ATP:pantetheine-4'-phosphate adenylyltransferase (EC 2.7.7.3), encoded by BSUW23_07735. KEGG R03035.
- H(+) + CoA + ADP <=> ATP + 3'-dephospho-CoA(2-) in the intracellular. ATP:dephospho-CoA 3'-phosphotransferase (EC 2.7.1.24), encoded by BSUW23_14125. KEGG R00130.
- H2O + 3'-dephospho-CoA(2-) <=> 2 H(+) + AMP + D-pantetheine 4'-phosphate in the intracellular. Dephospho-CoA nucleotidohydrolase (EC 3.6.1.9), encoded by BSUW23_07735. KEGG R03036.
- H(+) + diphosphate(3-) + AMP + N-[(R)-4-phosphonatopantothenoyl]-L-cysteinate <=> ATP + (R)-4'-phosphopantothenate + L-cysteine zwitterion in the intracellular. (R)-4'-Phosphopantothenate:L-cysteine ligase (EC 6.3.2.5), encoded by BSUW23_08080. KEGG R04230.
- (R)-4'-phosphopantothenate + L-cysteine zwitterion + CTP(3-) <=> H(+) + diphosphate(3-) + CMP + N-[(R)-4-phosphonatopantothenoyl]-L-cysteinate in the intracellular. (R)-4'-Phosphopantothenate:L-cysteine ligase (EC 6.3.2.5), encoded by BSUW23_08080. KEGG R04231.
- H(+) + N-[(R)-4-phosphonatopantothenoyl]-L-cysteinate + ADP <=> ATP + N-[(R)-pantothenoyl]-L-cysteinate in the intracellular. ATP:pantothenate 4'-phosphotransferase (EC 2.7.1.33), encoded by BSUW23_00360 or BSUW23_11720. KEGG R04391.
- H(+) + (R)-4'-phosphopantothenate + ADP <=> ATP + (R)-pantothenate in the intracellular. ATP:pantothenate 4'-phosphotransferase (EC 2.7.1.33), encoded by BSUW23_00360 or BSUW23_11720. KEGG R03018.
- CoA + apo-[acyl-carrier protein] <=> adenosine 3',5'-bisphosphate + holo-[acyl-carrier protein] in the intracellular. CoA:apo-[acyl-carrier-protein] pantetheinephosphotransferase (EC 2.7.8.-, 2.7.8.7), encoded by BSUW23_02405 or BSUW23_01840. KEGG R01625.

Genes: BSUW23_01215, BSUW23_19115, BSUW23_11905, BSUW23_10700, BSUW23_13720, BSUW23_13725, BSUW23_17700, BSUW23_10995, BSUW23_10990, BSUW23_14125, BSUW23_02405, BSUW23_01840, BSUW23_00360, BSUW23_11720, BSUW23_08080, BSUW23_07425, BSUW23_07780, BSUW23_11000, BSUW23_13715, BSUW23_07735